AGORA2 Escherichia coli 2865200: Starch and sucrose metabolism
Organism: Escherichia coli 2865200
24 reactions and 30 genes.

- cellobiose + H2O → 2 D-glucose in the cytosol. 1,4-beta-D-Glucan glucohydrolase (EC 3.2.1.21), encoded by WP_000871512.1.
- H2O + alpha-Methyl-D-glucoside ⇌ D-glucose + methanol in the cytosol. beta-glucosidase (methyl-alpha-D-glucoside) (EC 3.2.1.21), encoded by WP_000871512.1.
- H2O + beta-Methylglucoside ⇌ D-glucose + methanol in the cytosol. beta-glucosidase (EC 3.2.1.21), encoded by WP_000871512.1.
- 2 Sucrose ⇌ 1F-beta-D-Fructosylsucrose + D-glucose in the cytosol. Sucrose:sucrose 1F-beta-D-fructosyltransferase, encoded by EC2865200_RS19305 or WP_001297200.1.
- ATP + cellobiose → 6-Phospho-beta-D-glucosyl-(1,4)-D-glucose + ADP + H+ in the cytosol. beta-glucoside kinase, cellobiose kinase, encoded by EC2865200_RS18495 or WP_001116551.1.
- ADP alpha-D-glucoside(2-) → ADP + Glycogen + H+ in the cytosol. glycogen synthase (ADPGlc) (EC 2.4.1.21), encoded by EC2865200_RS07490.
- Glycogen + phosphate → D-Glucose 1-phosphate in the cytosol. glycogen phosphorylase, encoded by (WP_000081909.1 or EC2865200_RS07560) or (EC2865200_RS07495 or WP_000993449.1).
- 3-Phospho-D-glyceroyl phosphate + D-Glucose 1-phosphate ⇌ 3-Phospho-D-glycerate + Alpha-D-Glucose 1,6-bisphosphate in the cytosol. 3 phospho D glyceroyl phosphate alpha D glucose 1 phosphate 6 phosphotransferase, encoded by EC2865200_RS04860.
- maltopentaose + phosphate ⇌ D-Glucose 1-phosphate + Maltotetraose in the cytosol. Maltodextrin phosphorylase (maltopentaose) (EC 2.4.1.1), encoded by WP_000081909.1 or EC2865200_RS07560.
- Maltohexaose + phosphate ⇌ D-Glucose 1-phosphate + maltopentaose in the cytosol. Maltodextrin phosphorylase (maltohexaose) (EC 2.4.1.1), encoded by WP_000081909.1 or EC2865200_RS07560.
- maltoheptaose + phosphate ⇌ D-Glucose 1-phosphate + Maltohexaose in the cytosol. Maltodextrin phosphorylase (maltoheptaose) (EC 2.4.1.1), encoded by WP_000081909.1 or EC2865200_RS07560.
- Maltose + Maltohexaose → D-glucose + maltoheptaose in the cytosol. Amylomaltase (maltohexaose) (EC 2.4.1.25), encoded by EC2865200_RS07565.
- Maltose + maltopentaose → D-glucose + Maltohexaose in the cytosol. Amylomaltase (maltopentaose) (EC 2.4.1.25), encoded by EC2865200_RS07565.
- Maltose + Maltotetraose → D-glucose + maltopentaose in the cytosol. Amylomaltase (maltotetraose) (EC 2.4.1.25), encoded by EC2865200_RS07565.
- H2O + Maltose 6-phosphate → D-Glucose 6-phosphate + D-glucose in the cytosol. maltose-6-phosphate hydrolase (EC 3.2.1.122), no gene assigned.
- D-Glucose 6-phosphate + UDPglucose → H+ + alpha,alpha-Trehalose 6-phosphate + UDP in the cytosol. alpha,alpha-trehalose-phosphate synthase (UDP-forming) (EC 2.4.1.15), encoded by EC2865200_RS14830.
- H2O + alpha,alpha-Trehalose 6-phosphate → D-Glucose 6-phosphate + D-glucose in the cytosol. trehalose-6-phosphate hydrolase (EC 3.2.1.93), encoded by EC2865200_RS03280.
- H2O + alpha,alpha-Trehalose 6-phosphate → phosphate + Trehalose in the cytosol. trehalose-phosphatase (EC 3.1.3.12), encoded by EC2865200_RS14825.
- Trehalose ⇌ Maltose in the cytosol. maltose trehalose isomerase (EC 5.4.99.16), encoded by WP_001710714.1 or EC2865200_RS09935.
- Maltose + maltotriose → D-glucose + Maltotetraose in the cytosol. Amylomaltase (maltotriose) (EC 2.4.1.25), encoded by EC2865200_RS07565.
- H2O + Maltose → 2 D-glucose in the cytosol. Alpha-Glucosidase (EC 3.2.1.20), encoded by (WP_001615394.1 or WP_000695482.1) or EC2865200_RS22360 or (WP_000649001.1 or EC2865200_RS20900).
- Acetyl-CoA + Maltose ⇌ Acetyl-maltose + CoA in the cytosol. maltose O-acetyltransferase (EC 2.3.1.79), encoded by WP_000102568.1 or EC2865200_RS22075.
- H2O + Trehalose → 2 D-glucose in the cytosol. Alpha, Alpha-Trehalase (EC 3.2.1.28), encoded by (EC2865200_RS18160 or WP_000841709.1) or EC2865200_RS06915 or (WP_000945878.1 or EC2865200_RS16190).
- H2O + UDPglucose → D-Glucose 1-phosphate + 2 H+ + UMP in the cytosol. UDPglucose Pyrophosphohydrolase (EC 3.6.1.45, 3.6.1.8, 3.6.1.9), encoded by EC2865200_RS21970.

Genes: EC2865200_RS07565, WP_000871512.1, EC2865200_RS18495, WP_001116551.1, EC2865200_RS04860, WP_000081909.1, EC2865200_RS07560, EC2865200_RS07495, WP_000993449.1, EC2865200_RS07490, WP_001615394.1, WP_000695482.1, EC2865200_RS22360, WP_000649001.1, EC2865200_RS20900, WP_000102568.1, EC2865200_RS22075, WP_001710714.1, EC2865200_RS09935, EC2865200_RS19305, WP_001297200.1, EC2865200_RS03280, EC2865200_RS14825, EC2865200_RS14830, EC2865200_RS18160, WP_000841709.1, EC2865200_RS06915, WP_000945878.1, EC2865200_RS16190, EC2865200_RS21970